One subsystem of SRR9220490.asm1 (Gibbons-Lab/2021_microbiome_course_data), a genome-scale metabolic model of an organism or community that the file does not name: 20 reactions and 38 genes.
The model file names no subsystems; reactions are grouped by the subsystem or pathway that their identifiers have in BiGG, VMH, KEGG or MetaCyc, so a group may be only a fragment of its pathway.

1. 3-sulfino-alanine transaminase (irreversible), EC 2.6.1.1
   3-Sulfino-L-alanine + 2-Oxoglutarate + H+ <=> 3-Sulfinopyruvate + L-Glutamate  (cytosol)
   Genes: k141_159_85 or k141_164_31 or k141_94_6
   MetaNetX MNXR94980

2. Alanyl aminopeptidase (cys-gly), EC 3.4.11.1, 3.4.11.2, 3.4.11.23, 3.4.13.-, 3.4.13.18
   Cys Gly + H2O => L-Cysteine + Glycine  (cytosol)
   Genes: k141_0_121 or k141_83_101 or k141_94_2 or k141_97_119 or k141_97_247 or k141_97_254 or (k141_0_121 and k141_133_27)
   Rhea 28783, 28784; KEGG R00899; MetaNetX MNXR95828

3. Cysteine Desulfhydrase, EC 4.4.1.1, 4.4.1.28, 4.4.1.8
   L-Cysteine + H2O => Hydrogen sulfide + Ammonium + Pyruvate  (cytosol)
   Genes: k141_104_51 or k141_106_94 or k141_108_7 or k141_154_40 or k141_68_16
   Rhea 24931, 24932; KEGG R00782; MetaNetX MNXR96994

4. Cysteine synthase, EC 2.5.1.47, 2.5.1.65
   O-Acetyl-L-serine + Hydrogen sulfide => Acetate + L-Cysteine + H+  (cytosol)
   Genes: k141_97_141 or k141_97_147
   Rhea 14829, 14830; KEGG R00897; MetaNetX MNXR97007

5. Cysteine desulfurase
   L-Cysteine <=> L-Alanine + Sulfur  (cytosol)
   Genes: k141_97_254
   MetaNetX MNXR138195

6. Cysteine transaminase, EC 2.6.1.1, 2.6.1.3
   2-Oxoglutarate + L-Cysteine => L-Glutamate + Mercaptopyruvate  (cytosol)
   Genes: k141_159_85 or k141_164_31 or k141_166_45 or k141_94_6 or k141_97_38
   Rhea 17441, 17442; KEGG R00895, R00896; MetaNetX MNXR96990

7. 3-mercaptopyruvate sulfurtransferase, EC 2.8.1.2
   Hydrogen cyanide + Mercaptopyruvate => H+ + Pyruvate + Thiocyanate  (cytosol)
   Genes: k141_179_142 or k141_97_244
   Rhea 21740, 21741; KEGG R03106; MetaNetX MNXR138585

8. Cysteine synthase, EC 2.5.1.47, 2.5.1.65
   O-Acetyl-L-serine + Hydrogen sulfide => Acetate + L-Cysteine + H+  (cytosol)
   Genes: k141_97_141
   Rhea 14829, 14830; KEGG R00897; MetaNetX MNXR97007

9. ASPA2
   3-Sulfino-L-alanine + 2-Oxoglutarate + H+ => 3-Sulfinopyruvate + L-Glutamate  (cytosol)
   Genes: k141_166_45

10. D-cysteine desulfhydrase, EC 4.4.1.15
   D-Cysteine + H2O => Hydrogen sulfide + Ammonium + Pyruvate  (cytosol)
   Genes: k141_68_16
   Rhea 11268, 11269; KEGG R01874; MetaNetX MNXR96992

11. Sulfate adenyltransferase, EC 2.7.7.4
   ATP + GTP + H2O + Sulfate => Adenosine 5'-phosphosulfate + GDP + Phosphate + Diphosphate  (cytosol)
   Genes: k141_45_94 and k141_45_95
   MetaNetX MNXR104241

12. Adenylyl-sulfate kinase, EC 2.7.1.25
   Adenosine 5'-phosphosulfate + ATP => ADP + H+ + 3'-Phosphoadenylyl sulfate  (cytosol)
   Genes: k141_45_93 or k141_45_94 or (k141_45_94 and k141_45_95)
   Rhea 24152, 24153; KEGG R00509; MetaNetX MNXR95159

13. Phosphoadenylyl-sulfate reductase (thioredoxin), EC 1.8.4.8
   3'-Phosphoadenylyl sulfate + Reduced thioredoxin => 2 H+ + Adenosine 3',5'-bisphosphate + Sulfite + Oxidized thioredoxin  (cytosol)
   Genes: k141_120_16 or k141_122_24 or k141_162_41 or k141_166_47 or k141_45_106 or (k141_120_16 and k141_45_106) or (k141_162_41 and k141_45_106)
   KEGG R02021; MetaNetX MNXR102376

14. 3',5'-bisphosphate nucleotidase, EC 3.1.3.7, 3.1.3.97
   H2O + Adenosine 3',5'-bisphosphate => AMP + Phosphate  (cytosol)
   Genes: k141_0_78 or k141_45_87
   Rhea 10040, 10041; KEGG R00188; MetaNetX MNXR96321

15. Sulfite reductase (NADPH2), EC 1.8.1.2
   5 H+ + 3 NADPH + Sulfite => 3 H2O + Hydrogen sulfide + 3 NADP+  (cytosol)
   Genes: k141_45_107 or k141_45_108 or (k141_45_107 and k141_45_108)
   Rhea 13801, 13802; KEGG R00858; MetaNetX MNXR104650

16. Phosphoadenylyl-sulfate reductase (glutaredoxin), EC 1.8.4.8
   Glutaredoxin (reduced) + 3'-Phosphoadenylyl sulfate => Glutaredoxin (oxidized) + 2 H+ + Adenosine 3',5'-bisphosphate + Sulfite  (cytosol)
   Genes: k141_106_61 or k141_132_61 or k141_45_106 or k141_94_83 or (k141_106_61 and k141_45_106) or (k141_132_61 and k141_45_106) or (k141_13_88 and k141_45_106) or (k141_45_106 and k141_94_83)
   MetaNetX MNXR102377

17. Serine O-acetyltransferase, EC 2.3.1.30
   Acetyl-CoA + L-Serine <=> O-Acetyl-L-serine + CoA  (cytosol)
   Genes: k141_132_64
   Rhea 24560, 24561; KEGG R00586; MetaNetX MNXR104275

18. Cysteine synthase  Thiosulfate, EC 2.5.1.47, 2.5.1.49, 4.2.99.8
   O-Acetyl-L-serine + Reduced thioredoxin + Thiosulfate => Acetate + L-Cysteine + H+ + Sulfite + Oxidized thioredoxin  (cytosol)
   Genes: k141_97_141 or k141_97_147
   KEGG R04859; MetaNetX MNXR95636

19. O-acetyl-L-serine sulfhydrylase, EC 2.5.1.47
   O-Acetyl-L-serine + Thiosulfate => Acetate + S-Sulfo-L-cysteine  (cytosol)
   Genes: k141_108_7 or k141_97_141 or k141_97_147
   Rhea 30891, 30892; KEGG R03132; MetaNetX MNXR95415

20. S-sulfo-L-cysteine sulfite lyase
   2 Reduced glutathione + S-Sulfo-L-cysteine => L-Cysteine + Oxidized glutathione + H+ + Sulfite  (cytosol)
   MetaNetX MNXR104299

Subsystem: Cysteine Metabolism